One subsystem of Path2Models BMID000000141803, a genome-scale metabolic model of Sulcia muelleri (strain CARI): 3 reactions and 2 genes.
The model assigns no subsystems; reactions are grouped by the KEGG pathway of their KEGG reaction, so a group may be only a fragment of its pathway. Arrows are two-way because the pipeline did not curate directions.

reaction | equation | compartment | EC | gene rule | PMID
Selenomethionine:tRNAMet ligase (AMP-forming) | diphosphate(3-) + AMP + Sem-tRNA(Met) <=> L-selenomethionine + ATP + tRNA(Met) | intracellular | 6.1.1.10 | SMCARI_035 | -
L-selenocysteine selenide-lyase (L-alanine-forming) | H(+) + L-alanine zwitterion + an oxidized electron acceptor + hydrogen selenide <=> AH2 + L-selenocysteine zwitterion | intracellular | 4.4.1.16 | SMCARI_214 | -
Se-methyl-L-selenocysteine methaneselenol-lyase (deaminating; pyruvate-forming) | H2O + Se-methyl-L-selenocysteine zwitterion <=> NH4(+) + pyruvate + methylselenol | intracellular | 4.4.1.16 | SMCARI_214 | -

Subsystem: Selenocompound metabolism